One subsystem of The Consensus Genome-Scale Metabolic Model of Yeast (rpazuki/Organisms-Of-Interest), a genome-scale metabolic model of an organism or community that the file does not name: 3 reactions and 3 genes.

reaction | equation | compartment | EC | gene rule | PMID
aspartate kinase | ATP + L-aspartate => 4-phospho-L-aspartate + ADP | cytoplasm | 2.7.2.4 | YER052C [Fusarium_graminearum@Seq_6421] | 9315655
aspartate-semialdehyde dehydrogenase | 4-phospho-L-aspartate + H+ + NADPH => L-aspartate 4-semialdehyde + NADP(+) + phosphate | cytoplasm | 1.2.1.11 | YDR158W [Fusarium_graminearum@Seq_11797] | 2570346
sulfate adenylyltransferase | ATP + H+ + sulphate => 5'-adenylyl sulfate + diphosphate | cytoplasm | 2.7.7.4 | YJR010W [Fusarium_graminearum@Seq_4733] | 197388

Genes: YER052C, YDR158W, YJR010W

Subsystem: Monobactam biosynthesis